One subsystem of 536232.3 (emmamglass/PATHGENN), a genome-scale metabolic model of Clostridium botulinum A2 str. Kyoto: 3 reactions and 1 gene.
The model file names no subsystems; reactions are grouped by the subsystem or pathway that their identifiers have in BiGG, VMH, KEGG or MetaCyc, so a group may be only a fragment of its pathway.

1. (-)-Limonene,NADPH:oxygen oxidoreductase (6-hydroxylating), EC 1.14.13.48
   Limonene + NADPH + O2 + H+ → (-)-trans-Carveol + H2O + NADP  (cytosol)
   Genes: ag:AAC25032

2. Carveol Dehydrogenase, EC 1.1.1.243
   NADP + (-)-trans-Carveol ⇌ Carvol + NADPH + H+  (cytosol)
   Genes: ag:AAC25032

3. (-)-Limonene,NADPH:oxygen oxidoreductase (7-hydroxylating), EC 1.14.13.49
   NADPH + O2 + H+ + Limonene → Perillyl alcohol + H2O + NADP  (cytosol)
   Genes: ag:AAC25032

Subsystem: Monoterpenoid biosynthesis